B_wexlerae (DriesClose/Validation-PaRMMoSaHN): methylaspartate cycle
Organism: an organism or community that the file does not name
27 reactions and 9 genes.

- H2O + NAD + L-Glutamate ⇌ H+ + NH3 + NADH + 2-Oxoglutarate in the cytosol. L-Glutamate:NAD+ oxidoreductase (deaminating) (EC 1.4.1.2), encoded by KMAKEL_18005.
- H2O + Acetyl-CoA + Oxaloacetate → H+ + CoA + Citrate in the cytosol. acetyl-CoA:oxaloacetate C-acetyltransferase (thioester-hydrolysing) (EC 2.3.3.3, 2.3.3.16, 2.3.3.1, 4.1.3.7), encoded by KMAKEL_18010.
- Citrate ⇌ Isocitrate in the cytosol. citrate hydroxymutase (EC 4.2.1.3, 4.2.1.4), encoded by KMAKEL_11535.
- NADP + Isocitrate → CO2 + 2-Oxoglutarate + NADPH in the cytosol. Isocitrate:NADP+ oxidoreductase (decarboxylating) (EC 1.1.1.42), encoded by KMAKEL_16150.
- NADP + Isocitrate ⇌ H+ + NADPH + Oxalosuccinate in the cytosol. Isocitrate:NADP+ oxidoreductase (decarboxylating) (EC 1.1.1.42), encoded by KMAKEL_16150.
- H+ + Oxalosuccinate → CO2 + 2-Oxoglutarate in the cytosol. oxalosuccinate carboxy-lyase (2-oxoglutarate-forming) (EC 1.1.1.42), encoded by KMAKEL_16150.
- NADP + D-threo-Isocitric acid ⇌ H+ + NADPH + Oxalosuccinate in the cytosol. Isocitrate:NADP+ oxidoreductase (EC 1.1.1.42), encoded by KMAKEL_16150.
- NADP + D-erythro-Isocitric acid ⇌ H+ + NADPH + Oxalosuccinate in the cytosol. Isocitrate:NADP+ oxidoreductase (EC 1.1.1.42), encoded by KMAKEL_16150.
- Isocitrate ⇌ H2O + cis-Aconitate in the cytosol. isocitrate hydro-lyase (cis-aconitate-forming) (EC 4.2.1.3, 4.2.1.4), encoded by KMAKEL_11535.
- Citrate ⇌ H2O + cis-Aconitate in the cytosol. citrate hydro-lyase (cis-aconitate-forming) (EC 4.2.1.3, 4.2.1.4), encoded by KMAKEL_11535.
- D-threo-Isocitric acid ⇌ H2O + cis-Aconitate in the cytosol. isocitrate hydro-lyase (cis-aconitate-forming) (EC 4.2.1.3, 4.2.1.4), encoded by KMAKEL_11535.
- D-erythro-Isocitric acid ⇌ H2O + cis-Aconitate in the cytosol. isocitrate hydro-lyase (cis-aconitate-forming) (EC 4.2.1.3, 4.2.1.4), encoded by KMAKEL_11535.
- Citrate ⇌ D-threo-Isocitric acid in the cytosol. citrate hydroxymutase (EC 4.2.1.3, 4.2.1.4), encoded by KMAKEL_11535.
- NADP + D-threo-Isocitric acid → CO2 + 2-Oxoglutarate + NADPH in the cytosol. Isocitrate:NADP+ oxidoreductase (decarboxylating) (EC 1.1.1.42), encoded by KMAKEL_16150.
- Citrate ⇌ D-erythro-Isocitric acid in the cytosol. citrate hydroxymutase (EC 4.2.1.3, 4.2.1.4), encoded by KMAKEL_11535.
- NADP + D-erythro-Isocitric acid → CO2 + 2-Oxoglutarate + NADPH in the cytosol. Isocitrate:NADP+ oxidoreductase (decarboxylating) (EC 1.1.1.42), encoded by KMAKEL_16150.
- L-Malate ⇌ H2O + Fumarate in the cytosol. (S)-malate hydro-lyase (fumarate-forming) (EC 4.2.1.2), encoded by KMAKEL_05965.
- Fumarate + Menaquinol 8 → Succinate + Menaquinone 8 in the cytosol. fumarate reductase (EC 1.3.5.1), encoded by (KMAKEL_05360 or KMAKEL_16890) and KMAKEL_10790.
- ATP + CoA + Succinate ⇌ Phosphate + ADP + Succinyl-CoA in the cytosol. Succinate:CoA ligase (ADP-forming) (EC 6.2.1.5), no gene assigned.
- Succinate + Ubiquinone-8 → Fumarate + Ubiquinol-8 in the cytosol. fumarate reductase complex (i.e. FRD, involved in anaerobic respiration, repressed in aerobic respiration) (EC 1.3.5.1), encoded by KMAKEL_05360 or KMAKEL_16890.
- Fumarate + 2-Demethylmenaquinol 8 → Succinate + 2-Demethylmenaquinone 8 in the cytosol. fumarate reductase (EC 1.3.5.1), encoded by (KMAKEL_05360 or KMAKEL_16890) and KMAKEL_10790.
- Succinate + Ubiquinone-6 → Fumarate + Ubiquinol-6 in the cytosol. Succinic dehydrogenase (EC 1.3.5.1), encoded by KMAKEL_05360 or KMAKEL_16890.
- Fumarate [cytosol] + mql7 [extracellular space] ⇌ Succinate [cytosol] + Menaquinone 7 [extracellular space]. succinate dehydrogenase (menaquinol 7:0 proton) (EC 1.3.5.1), encoded by (KMAKEL_05360 or KMAKEL_16890) and KMAKEL_10790.
- Fumarate [cytosol] + methymenaquinol 7 [extracellular space] → Succinate [cytosol] + methylmenaquinone 7 [extracellular space]. succinate dehydrogenase (methylmenaquinol 7: 0proton) (EC 1.3.5.1), encoded by (KMAKEL_05360 or KMAKEL_16890) and KMAKEL_10790.
- ATP + H2CO3 + Propionyl-CoA → Phosphate + H+ + ADP + D-methylmalonyl-CoA in the cytosol. Propanoyl-CoA:carbon-dioxide ligase (ADP-forming) (EC 6.4.1.3), encoded by KMAKEL_21545.
- H+ + ATP + CoA + Itaconate ⇌ Phosphate + ADP + Itaconyl-CoA in the cytosol. Itaconate:CoA ligase (ADP-forming) (EC 6.2.1.5), no gene assigned.
- 4 H+ + ATP + H2CO3 + Butyryl-CoA → Phosphate + ADP + Ethylmalonyl-CoA in the cytosol. butanoyl-CoA:carbon-dioxide ligase (ADP-forming) (EC 6.4.1.3), encoded by KMAKEL_21545.

Genes: KMAKEL_18005, KMAKEL_16150, KMAKEL_18010, KMAKEL_05965, KMAKEL_11535, KMAKEL_21545, KMAKEL_05360, KMAKEL_16890, KMAKEL_10790